Citrate cycle (TCA cycle) in an organism or community that the file does not name
Subsystem of bin48.mdl (vicru93/Community-scale-metabolic-modelling-in-AD), a genome-scale metabolic model of an organism or community that the file does not name. It holds 7 reactions and 19 genes.
The model file names no subsystems; reactions are grouped by the subsystem or pathway that their identifiers have in BiGG, VMH, KEGG or MetaCyc, so a group may be only a fragment of its pathway.

1. (S)-malate:NAD+ oxidoreductase (rxn00248_c0), EC 1.1.1.37, 1.1.1.299
   NAD + L-Malate ⇌ NADH + Oxaloacetate + H+  (cytosol)
   Genes: bin48.fa_assembly.RAST.CDS.142 or (bin48.fa_assembly.RAST.CDS.1107 and bin48.fa_assembly.RAST.CDS.1107_mRNA)

2. acetyl-CoA:oxaloacetate C-acetyltransferase (thioester-hydrolysing) (rxn00256_c0), EC 2.3.3.1, 4.1.3.7, 2.3.3.16, 2.3.3.3
   H2O + Acetyl-CoA + Oxaloacetate → CoA + H+ + Citrate  (cytosol)
   Genes: bin48.fa_assembly.RAST.CDS.523_mRNA and bin48.fa_assembly.RAST.CDS.1207 and bin48.fa_assembly.RAST.CDS.1207_mRNA and bin48.fa_assembly.RAST.CDS.523

3. citrate hydro-lyase (cis-aconitate-forming) (rxn00974_c0), EC 4.2.1.3, 4.2.1.4
   Citrate ⇌ H2O + cis-Aconitate  (cytosol)
   Genes: bin48.fa_assembly.RAST.CDS.152_mRNA and bin48.fa_assembly.RAST.CDS.152

4. isocitrate hydro-lyase (cis-aconitate-forming) (rxn01388_c0), EC 4.2.1.3
   Isocitrate ⇌ H2O + cis-Aconitate  (cytosol)
   Genes: bin48.fa_assembly.RAST.CDS.152_mRNA and bin48.fa_assembly.RAST.CDS.152

5. Isocitrate:NADP+ oxidoreductase (decarboxylating) (rxn01387_c0), EC 1.1.1.42
   NADP + Isocitrate ⇌ NADPH + H+ + Oxalosuccinate  (cytosol)
   Genes: bin48.fa_assembly.RAST.CDS.1208 and bin48.fa_assembly.RAST.CDS.153_mRNA and bin48.fa_assembly.RAST.CDS.1208_mRNA and bin48.fa_assembly.RAST.CDS.153

6. oxalosuccinate carboxy-lyase (2-oxoglutarate-forming) (rxn00199_c0), EC 4.1.1.-, 1.1.1.42
   H+ + Oxalosuccinate → CO2 + 2-Oxoglutarate  (cytosol)
   Genes: bin48.fa_assembly.RAST.CDS.1208 and bin48.fa_assembly.RAST.CDS.153_mRNA and bin48.fa_assembly.RAST.CDS.1208_mRNA and bin48.fa_assembly.RAST.CDS.153

7. 2-oxoglutarate:ferredoxin oxidoreductase (decarboxylating) (rxn14048_c0), EC 1.2.7.3
   CoA + 2-Oxoglutarate + 2 Oxidizedferredoxin → CO2 + H+ + Succinyl-CoA + 2 Reducedferredoxin  (cytosol)
   Genes: bin48.fa_assembly.RAST.CDS.35 and bin48.fa_assembly.RAST.CDS.36 and bin48.fa_assembly.RAST.CDS.80 and bin48.fa_assembly.RAST.CDS.81 and bin48.fa_assembly.RAST.CDS.33 and bin48.fa_assembly.RAST.CDS.34

Genes: bin48.fa_assembly.RAST.CDS.1208, bin48.fa_assembly.RAST.CDS.153_mRNA, bin48.fa_assembly.RAST.CDS.1208_mRNA, bin48.fa_assembly.RAST.CDS.153, bin48.fa_assembly.RAST.CDS.142, bin48.fa_assembly.RAST.CDS.1107, bin48.fa_assembly.RAST.CDS.1107_mRNA, bin48.fa_assembly.RAST.CDS.152_mRNA, bin48.fa_assembly.RAST.CDS.152, bin48.fa_assembly.RAST.CDS.523_mRNA, bin48.fa_assembly.RAST.CDS.1207, bin48.fa_assembly.RAST.CDS.1207_mRNA, bin48.fa_assembly.RAST.CDS.523, bin48.fa_assembly.RAST.CDS.35, bin48.fa_assembly.RAST.CDS.36, bin48.fa_assembly.RAST.CDS.80, bin48.fa_assembly.RAST.CDS.81, bin48.fa_assembly.RAST.CDS.33, bin48.fa_assembly.RAST.CDS.34